Path2Models BMID000000142781: Benzoate degradation
Organism: Pseudanabaena sp. PCC 7367
2 reactions and 2 genes.
The model assigns no subsystems; reactions are grouped by the KEGG pathway of their KEGG reaction, so a group may be only a fragment of its pathway. Arrows are two-way because the pipeline did not curate directions.

1. 4-Carboxymuconolactone carboxy-lyase, EC 4.1.1.44
   H(+) + 2-(carboxylatomethyl)-5-oxo-2,5-dihydro-2-furoate(2-) <=> CO(2) + 5-oxo-4,5-dihydro-2-furylacetate  (intracellular)
   Genes: Pse7367_0282

2. R03966, EC 5.3.2.-, 5.3.2.6
   (3E)-2-oxohex-3-enedioate <=> (3E)-2-oxohex-3-enedioate  (intracellular)
   Genes: Pse7367_2399

Genes: Pse7367_0282, Pse7367_2399